Pyruvate metabolism in Methylomonas koyamae
Subsystem of mko_add_from_modelseed (xinlia/BuildGEM), a genome-scale metabolic model of Methylomonas koyamae. It holds 10 reactions.
The model file names no subsystems; reactions are grouped by the subsystem or pathway that their identifiers have in BiGG, VMH, KEGG or MetaCyc, so a group may be only a fragment of its pathway.

reaction | equation | compartment | EC | gene rule | PMID
phosphate:oxaloacetate carboxy-lyase (adding phosphate;phosphoenolpyruvate-forming) | Phosphate + Oxaloacetate + H+ -> H2O + CO2 + Phosphoenolpyruvate | cytosol | 4.1.1.31 | - | -
ATP:pyruvate,phosphate phosphotransferase | ATP + Phosphate + Pyruvate <-> PPi + AMP + Phosphoenolpyruvate + 2 H+ | cytosol | 2.7.9.1 | - | -
ATP:pyruvate,water phosphotransferase | H2O + ATP + Pyruvate <-> Phosphate + AMP + Phosphoenolpyruvate + 3 H+ | cytosol | 2.7.9.2 | - | -
(R)-S-Lactoylglutathione methylglyoxal-lyase (isomerizing) | (R)-S-Lactoylglutathione <-> GSH + 2-Oxopropanal | cytosol | 4.4.1.5 | - | -
(R)-S-Lactoylglutathione hydrolase | H2O + (R)-S-Lactoylglutathione -> D-Lactate + GSH + H+ | cytosol | 3.1.2.6 | - | -
(S)-malate:NAD+ oxidoreductase (decarboxylating) | NAD + L-Malate <-> NADH + CO2 + Pyruvate | cytosol | 1.1.1.38, 1.1.1.39 | - | -
NTP:pyruvate O2-phosphotransferase | Pyruvate + NTP -> Phosphoenolpyruvate + H+ + NDP | cytosol | 2.7.1.40 | - | -
Acetyl phosphate phosphohydrolase | H2O + Acetylphosphate -> Phosphate + Acetate + H+ | cytosol | 3.6.1.7 | - | -
ATP:acetate adenylyltransferase | ATP + Acetate <-> PPi + Acetyl adenylate | cytosol | 6.2.1.1 | - | -
acetyl adenylate:CoA acetyltransferase | Acetyl adenylate + CoA <-> AMP + Acetyl-CoA + H+ | cytosol | 6.2.1.1 | - | -